A KEGG organism pathway
Organism: Niallia circulans (Prokaryotes > Bacteria > Bacilli > Niallia)
Derived from the reference map by orthology, which does not show that the pathway is active here.

## Reaction sequence 1
Step 1: Sulfate => Adenylyl sulfate. ATP + Sulfate <=> Diphosphate + Adenylyl sulfate (R00529, EC 2.7.7.4). Catalysed by sulfate adenylyltransferase: sat (C2I06_20280).
Step 2: Adenylyl sulfate => 3'-Phosphoadenylyl sulfate. ATP + Adenylyl sulfate <=> ADP + 3'-Phosphoadenylyl sulfate (R00509, EC 2.7.1.25). Catalysed by adenylylsulfate kinase: cysC (C2I06_20285).
Step 3: 3'-Phosphoadenylyl sulfate => Sulfite. Thioredoxin + 3'-Phosphoadenylyl sulfate <=> Thioredoxin disulfide + Sulfite + Adenosine 3',5'-bisphosphate (R02021, EC 1.8.4.8). Catalysed by phosphoadenosine phosphosulfate reductase: C2I06_20270.
Step 4: Sulfite => Hydrogen sulfide. Hydrogen sulfide + 3 NADP+ + 3 H2O <=> Sulfite + 3 NADPH + 3 H+ (R00858, EC 1.8.1.2). Catalysed by sulfite reductase (NADPH) flavoprotein alpha-component: C2I06_20250; sulfite reductase (NADPH) hemoprotein beta-component: C2I06_20245.

## Further reactions
- Hydrogen sulfide => L-Cysteine. O-Acetyl-L-serine + Hydrogen sulfide <=> L-Cysteine + Acetate (R00897, EC 2.5.1.47). Catalysed by cysteine synthase: cysK (C2I06_19150), cysK (C2I06_23910).

## Other genes on the map
- C2I06_00830: DoxX family protein [K16937; EC 1.8.5.2]
- C2I06_01730: DoxX family protein [K16937; EC 1.8.5.2]

This pathway is Sulfur cycle - Niallia circulans.
KEGG pathway bcir01320
Class: Pathway map

## Modules complete in this genome
- Cysteine biosynthesis, serine => cysteine (M00021)
- Assimilatory sulfate reduction, sulfate => H2S (M00176)
